formaldehyde oxidation VII (THF pathway) in Isoalcanivorax pacificus
Subsystem of Alcanivorax-pacificus (paromita98/RECONSTRUCTION-OF-GENOME-SCALE-METABOLIC-MODEL), a genome-scale metabolic model of Isoalcanivorax pacificus. It holds 3 reactions and 2 genes.

reaction | equation | compartment | EC | gene rule | PMID
rxn00907_c0: 5,10-methylenetetrahydrofolate:NADP+ oxidoreductase | NADP + 5-10-Methylenetetrahydrofolate <-> NADPH + 5-10-Methenyltetrahydrofolate | cytosol | 1.5.1.5 | NZ_CP004387_1_2198625_2199458 | -
rxn01211_c0: 5,10-Methenyltetrahydrofolate 5-hydrolase(decyclizing) | H2O + 5-10-Methenyltetrahydrofolate <-> H+ + 10-Formyltetrahydrofolate | cytosol | 3.5.4.9 | NZ_CP004387_1_2198625_2199458 | -
rxn00691_c0: 10-Formyltetrahydrofolate amidohydrolase | H2O + 10-Formyltetrahydrofolate -> H+ + Formate + Tetrahydrofolate | cytosol | 3.5.1.10 | NZ_CP004387_1_2431917_2431069 | -